KBase model GCF_000550785.1: D-Glutamine and D-glutamate metabolism
Organism: Corynebacterium casei LMG S-19264
3 reactions and 3 genes.
The model file names no subsystems; reactions are grouped by the subsystem or pathway that their identifiers have in BiGG, VMH, KEGG or MetaCyc, so a group may be only a fragment of its pathway.

reaction | equation | compartment | EC | gene rule | PMID
rxn02286_c0: UDP-N-acetylmuramate:L-alanine ligase (ADP-forming) | ATP + L-Alanine + UDP-MurNAc => ADP + Phosphate + H+ + UDP-N-acetylmuramoyl-L-alanine | cytosol | 6.3.2.8 | murC [CCASEI_RS05470] | -
rxn02008_c0: UDP-N-acetylmuramoyl-L-alanine:D-glutamate ligase(ADP-forming) | ATP + D-Glutamate + UDP-N-acetylmuramoyl-L-alanine => ADP + Phosphate + H+ + UDP-N-acetylmuramoyl-L-alanyl-D-glutamate | cytosol | 6.3.2.9 | murD [CCASEI_RS05455] | -
rxn00193_c0: glutamate racemase | L-Glutamate <=> D-Glutamate | cytosol | 5.1.1.3 | murI [CCASEI_RS11395] | -

Genes: murC, murD, murI